One subsystem of 1408268.58 (emmamglass/PATHGENN), a genome-scale metabolic model of Corynebacterium ulcerans FRC58: 8 reactions and 11 genes.
The model file names no subsystems; reactions are grouped by the subsystem or pathway that their identifiers have in BiGG, VMH, KEGG or MetaCyc, so a group may be only a fragment of its pathway.
Identifiers like cuc:CULC809_01110 are KEGG genes, often of other species, which seem to stand in for this genome's matching genes.

1. Undecaprenyl-diphosphate phosphohydrolase, EC 3.6.1.27
   Bactoprenyl diphosphate + H2O => Undecaprenylphosphate + Phosphate + 2 H+  (cytosol)
   Genes: cuc:CULC809_01110 or pbj:VN24_02440 or cuq:Cul210931_2130 or dhd:Dhaf_3600

2. Udpmurac(Oyl-L-Ala-D-Gamma-Glu-L-Lys-D-Ala-D-Ala):Undecaprenyl-Phosphate Phospho-N-Acetylmuramoyl-Pentapeptide-Transferase, EC 2.7.8.13
   UDPMurAc(oyl-L-Ala-D-gamma-Glu-L-Lys-D-Ala-D-Ala) + Undecaprenylphosphate <=> MurAc(oyl-L-Ala-D-gamma-Glu-L-Lys-D-Ala-D-Ala)-diphospho- undecaprenol + UMP  (cytosol)
   Genes: cuq:Cul210931_1471

3. Udp-N-Acetylmuramoyl-L-Alanyl-Gamma-D-Glutamyl-Meso-2,6-Diaminopimeloyl-D-Alanyl-D-Alanine:Undecaprenyl-Phosphate Phospho-N-Acetylmuramoyl-Pentapeptide-Transferase, EC 2.7.8.13
   UDP-N-acetylmuramoyl-L-alanyl-D-glutamyl-6-carboxy-L-lysyl-D-alanyl- D-alanine + Undecaprenylphosphate <=> Undecaprenyl-diphospho-N-acetylmuramoyl-L-alanyl-D-glutamyl-meso-2-6-diaminopimeloyl-D-alanyl-D-alanine + UMP  (cytosol)
   Genes: cuq:Cul210931_1471

4. Udp-N-Acetyl-D-Glucosamine:Undecaprenyl-Diphospho-N-Acetylmuramoyl-L-Alanyl-Gamma-D-Glutamyl-Meso-2,6-Diaminopimeloyl-D-Alanyl-D-Alanine 4-Beta-N-Acetylglucosaminlytransferase, EC 2.4.1.227
   UDP-N-acetylglucosamine + Undecaprenyl-diphospho-N-acetylmuramoyl-L-alanyl-D-glutamyl-meso-2-6-diaminopimeloyl-D-alanyl-D-alanine <=> Undecaprenyl-diphospho-N-acetylmuramoyl--N-acetylglucosamine-L-ala-D-glu-meso-2-6-diaminopimeloyl-D-ala-D-ala + UDP  (cytosol)
   Genes: lxy:O159_16300 or cuq:Cul210931_1468

5. Udp-N-Acetyl-D-Glucosamine:N-Acetyl-Alpha-D-Muramyl(Oyl-L-Ala-Gamma-D-Glu-L-Lys-D-Ala-D-Ala)-Diphosphoundecaprenol 4-Beta-N-Acetylglucosaminlytransferase, EC 2.4.1.227
   UDP-N-acetylglucosamine + MurAc(oyl-L-Ala-D-gamma-Glu-L-Lys-D-Ala-D-Ala)-diphospho- undecaprenol <=> Undecaprenyl-diphospho-N-acetylmuramoyl-(N-acetylglucosamine)-L-alanyl-gamma-D-glutamyl-L-lysyl-D-alanyl-D-alanine + UDP  (cytosol)
   Genes: lxy:O159_16300 or cuq:Cul210931_1468

6. Udp-N-Acetylmuramoyl-L-Alanyl-D-Glutamyl-L-Lysine:Alanyl-D-Alanine Ligase (Adp-Forming), EC 6.3.2.10
   UDP-N-acetylmuramoyl-L-alanyl-D-glutamyl-L-lysine + ATP + Ala-Ala <=> UDP-N-acetylmuramoyl-L-alanyl-D-glutamyl-L-lysyl-D-alanyl-D-alanine + ADP + Phosphate + H+  (cytosol)
   Genes: thu:AC731_011185 or cuq:Cul210931_1472 or hmo:HM1_1592 or net:Neut_0908

7. UDP-N-acetylmuramoyl-L-alanyl-D-glutamate:L-lysine ligase, EC 6.3.2.7
   ATP + L-Lysine + UDP-N-acetylmuramoyl-L-alanyl-D-glutamate => UDP-N-acetylmuramoyl-L-alanyl-gamma-D-glutamyl-L-lysine + ADP + Phosphate + H+  (cytosol)

8. UDP-N-acetylmuramoyl-L-alanyl-D-glutamyl-L-lysine:alanyl-D-alanine, EC 6.3.2.10
   UDP-N-acetylmuramoyl-L-alanyl-gamma-D-glutamyl-L-lysine + ATP + Ala-Ala => UDPMurAc(oyl-L-Ala-D-gamma-Glu-L-Lys-D-Ala-D-Ala) + ADP + Phosphate + H+  (cytosol)

Subsystem: Peptidoglycan biosynthesis